Lactobacillus paracasei strain L9D (Tjmoutinho/Lactobacillus): Thiamine metabolism
Organism: Lacticaseibacillus paracasei
7 reactions and 8 genes.
The model file names no subsystems; reactions are grouped by the subsystem or pathway that their identifiers have in BiGG, VMH, KEGG or MetaCyc, so a group may be only a fragment of its pathway.

1. ATP:thiamine diphosphotransferase (rxn00440_c), EC 2.7.6.2
   ATP + Thiamin <-> AMP + TPP + H+  (cytosol)
   Genes: 1597__SBML_DOT.SBML_DOT__peg_._1662

2. ATP:thiamin-phosphate phosphotransferase (rxn00438_c), EC 2.7.4.16
   ATP + H+ + Thiamine phosphate <-> ADP + TPP  (cytosol)
   Genes: 1597__SBML_DOT.SBML_DOT__peg_._691

3. Thiamin hydrolase (rxn01537_c), EC 3.5.99.2
   H2O + Thiamin -> H+ + Toxopyrimidine + 4-Methyl-5--2-hydroxyethyl-thiazole  (cytosol)
   Genes: 1597__SBML_DOT.SBML_DOT__peg_._890 or 1597__SBML_DOT.SBML_DOT__peg_._1739

4. ATP:4-amino-5-hydroxymethyl-2-methylpyrimidine 5-phosphotransferase (rxn02484_c), EC 2.7.1.49
   ATP + Toxopyrimidine <-> ADP + H+ + 4-Amino-5-phosphomethyl-2-methylpyrimidine  (cytosol)
   Genes: 1597__SBML_DOT.SBML_DOT__peg_._1953 or 1597__SBML_DOT.SBML_DOT__peg_._886

5. ATP:4-amino-2-methyl-5-phosphomethylpyrimidine phosphotransferase (rxn03108_c), EC 2.7.4.7
   ATP + H+ + 4-Amino-5-phosphomethyl-2-methylpyrimidine <-> ADP + 4-Amino-2-methyl-5-diphosphomethylpyrimidine  (cytosol)
   Genes: 1597__SBML_DOT.SBML_DOT__peg_._1953 or 1597__SBML_DOT.SBML_DOT__peg_._886

6. 2-methyl-4-amino-5-hydroxymethylpyrimidine-diphosphate:4-methyl-5-(2-phosphoethyl)-thiazole 2-methyl-4-aminopyridine-5-methenyltransferase (rxn02305_c), EC 2.5.1.3
   4-Methyl-5--2-phosphoethyl-thiazole + 4-Amino-2-methyl-5-diphosphomethylpyrimidine <-> PPi + Thiamine phosphate  (cytosol)
   Genes: 1597__SBML_DOT.SBML_DOT__peg_._887

7. ATP:4-methyl-5-(2-hydroxyethyl)-thiazole 2-phosphotransferase (rxn03075_c), EC 2.7.1.50
   ATP + 4-Methyl-5--2-hydroxyethyl-thiazole <-> ADP + H+ + 4-Methyl-5--2-phosphoethyl-thiazole  (cytosol)
   Genes: 1597__SBML_DOT.SBML_DOT__peg_._888